Path2Models BMID000000140861: Reactions with no subsystem (part 3 of 5)
Organism: Synechocystis sp. PCC 6803 substr. GT-I
680 reactions and 487 genes.

- CO(2) + a 3-oxo-decanoyl-[acp] + holo-[acyl-carrier protein] <-> an octanoyl-[acp] + a malonyl-[acp] in the intracellular. MNXR37882_i (EC 2.3.1.41), no gene assigned.
- holo-[acyl-carrier protein] + a [glycine-cleavage complex H protein] N6-octanoyl-L-lysine <-> an octanoyl-[acp] + glycine cleavage system lipoyl carrier in the intracellular. MNXR62757_i (EC 2.3.1.181), encoded by MetaCyc_GJOT_2081_MONOMER.
- an octanoyl-[acp] + lipoylprotein <-> a [lipoyl-carrier protein] N6-octanoyl-L-lysine + holo-[acyl-carrier protein] in the intracellular. MNXR63989_i (EC 2.3.1.181), encoded by MetaCyc_GJOT_2081_MONOMER.
- a [glycine-cleavage complex H protein] N6-octanoyl-L-lysine + lipoylprotein <-> a [lipoyl-carrier protein] N6-octanoyl-L-lysine + glycine cleavage system lipoyl carrier in the intracellular. MNXR62756_i (EC 2.3.1.-), no gene assigned.
- ATP + octanoate + lipoylprotein <-> diphosphate(3-) + AMP + a [lipoyl-carrier protein] N6-octanoyl-L-lysine in the intracellular. MNXR63877_i, no gene assigned.
- 2 5'-deoxyadenosine + 2 L-methionine zwitterion + a [lipoyl-carrier protein] N6-lipoyl-L-lysine <-> 2 S-adenosyl-L-methionine + a [lipoyl-carrier protein] N6-octanoyl-L-lysine + 2 hydrogen sulfide in the intracellular. MNXR63990_i (EC 2.8.1.8), encoded by MetaCyc_GJOT_429_MONOMER or MetaCyc_GJOT_1050_MONOMER.
- H(+) + S-adenosyl-L-homocysteine + tRNA containing 5-methylaminomethyl-2-thiouridylate <-> S-adenosyl-L-methionine + a tRNA containing 5-aminomethyl-2-thiouridine in the intracellular. S-adenosyl-L-methionine:tRNA 5-methylaminomethyl-2-thiouridine methyltransferase (EC 2.1.1.61), encoded by MetaCyc_GJOT_1246_MONOMER.
- H(+) + S-adenosyl-L-homocysteine + N1-methylguanine9 in tRNA <-> guanine9 in tRNA + S-adenosyl-L-methionine in the intracellular. MNXR57541_i (EC 2.1.1.221), encoded by MetaCyc_GJOT_270_MONOMER.
- H(+) + S-adenosyl-L-homocysteine + N1-methylguanine37 in tRNA <-> guanine37 in tRNA + S-adenosyl-L-methionine in the intracellular. MNXR57540_i (EC 2.1.1.228), encoded by MetaCyc_GJOT_270_MONOMER.
- H(+) + S-adenosyl-L-homocysteine + menaquinol-8 <-> S-adenosyl-L-methionine + 2-demethylmenaquinol-8 in the intracellular. MNXR710_i (EC 2.1.1.163), encoded by MetaCyc_GJOT_260_MONOMER.
- H(+) + 1,4-dihydroxy-2-naphthoate + all-trans-Octaprenyl diphosphate <-> diphosphate(3-) + CO(2) + 2-demethylmenaquinol-8 in the intracellular. MNXR55224_i (EC 2.5.1.74), encoded by MetaCyc_GJOT_1471_MONOMER.
- a cis-delta15-C34:1-[acp] + a malonyl-[acp] <-> a cis-delta17-3-oxo-C36:1-[acp] + CO(2) + holo-[acyl-carrier protein] in the intracellular. MNXR64084_i (EC 2.3.1.41), encoded by MetaCyc_GJOT_745_MONOMER or MetaCyc_GJOT_1459_MONOMER or MetaCyc_GJOT_1533_MONOMER.
- H(+) + a cis-delta17-3-oxo-C36:1-[acp] + NADPH <-> a cis-delta17-3-hydroxyC36:1-[acp] + NADP(+) in the intracellular. MNXR64086_i (EC 1.1.1.100), no gene assigned.
- H(+) + NADPH + 3-oxo-docosapentaenoyl-CoA <-> NADP(+) + 3-hydroxy-docosapentaenoyl-CoA in the intracellular. MNXR62989_i (EC 1.1.1.100), encoded by MetaCyc_GJOT_1052_MONOMER.
- H(+) + a 3-oxo-glutaryl-[acp] methyl ester + NADPH <-> a 3R-hydroxyglutaryl-[acp] methyl ester + NADP(+) in the intracellular. MNXR21506_i (EC 1.1.1.100), encoded by MetaCyc_GJOT_1052_MONOMER.
- a 3R-hydroxyglutaryl-[acp] methyl ester <-> an enoylglutaryl-[acp] methyl ester + H2O in the intracellular. MNXR21507_i (EC 4.2.1.59), no gene assigned.
- H(+) + NADPH + a 3-oxoacyl-[acp] <-> NADP(+) + a (3R)-3-hydroxyacyl-[acyl-carrier protein] in the intracellular. MNXR19616_i (EC 1.1.1.100), encoded by MetaCyc_GJOT_1052_MONOMER.
- H2O + a trans-2-enoyl-[acyl-carrier protein] <-> a (3R)-3-hydroxyacyl-[acyl-carrier protein] in the intracellular. MNXR19611_i (EC 4.2.1.59), no gene assigned.
- H(+) + a 3-oxo-petroslinoyl-[acp] + NADPH <-> a (R)-3-hydroxypetroselinoyl-[acp] + NADP(+) in the intracellular. MNXR23888_i (EC 1.1.1.100), no gene assigned.
- H(+) + a cis-delta13-3-oxo-C32:1-[acp] + NADPH <-> a cis-delta13-3-hydroxyC32:1-[acp] + NADP(+) in the intracellular. MNXR64039_i (EC 1.1.1.100), no gene assigned.
- H(+) + a cis-delta15-3-oxo-C34:1-[acp] + NADPH <-> a cis-delta15-3-hydroxyC34:1-[acp] + NADP(+) in the intracellular. MNXR64051_i (EC 1.1.1.100), no gene assigned.
- H(+) + a cis,cis-delta19,37-3-oxo-C56:2-[acp] + NADPH <-> a cis,cis-delta19,37-3-hydroxy-C56:2-[acp] + NADP(+) in the intracellular. MNXR64059_i (EC 1.1.1.100), encoded by MetaCyc_GJOT_1052_MONOMER.
- H(+) + a cis,cis-delta15,27-3-oxo-C46:2-[acp] + NADPH <-> a cis,cis-delta15,27-3-hydroxyC46:2-[acp] + NADP(+) in the intracellular. MNXR64065_i (EC 1.1.1.100), encoded by MetaCyc_GJOT_1052_MONOMER.
- H(+) + a cis,cis-delta9,27-3-oxo-C46:2-[acp] + NADPH <-> a cis,cis-delta9,27-3-hydroxyC46:2-[acp] + NADP(+) in the intracellular. MNXR64073_i (EC 1.1.1.100), encoded by MetaCyc_GJOT_1052_MONOMER.
- H2O + NADP(+) + 6-methoxy-2-octaprenylhydroquinone <-> H(+) + 2-methoxy-6-(all-trans-octaprenyl)phenol + dioxygen + NADPH in the intracellular. MNXR36761_i (EC 1.14.13.-), encoded by MetaCyc_GJOT_277_MONOMER.
- 2 Fe(2+) + 2 dioxygen <-> 2 Fe(3+) + 2 superoxide in the intracellular. MNXR22215_i, no gene assigned.
- H(+) + Fe(2+) + hydrogen peroxide <-> Fe(3+) + H2O + hydroxyl in the intracellular. MNXR62621_i, no gene assigned.
- H(+) + 8-oxo-dGTP <-> dGTP(3-) + hydroxyl in the intracellular. MNXR62372_i, no gene assigned.
- H(+) + 8-oxo-GTP <-> GTP + hydroxyl in the intracellular. MNXR62371_i, no gene assigned.
- 2 H(+) + 2 superoxide <-> hydrogen peroxide + dioxygen in the intracellular. superoxide:superoxide oxidoreductase (EC 1.15.1.1), encoded by MetaCyc_GJOT_1468_MONOMER.
- a 7,8-dihydroxy-long-chain acyl-[acp]: + dioxygen + a reduced flavodoxin <-> 7-oxoheptanoyl-[acyl-carrier-protein]: + an n-alkanal + 2 H2O + an oxidized flavodoxin in the intracellular. RXN-13991, no gene assigned.
- acyl-[acyl-carrier protein] + 2 a reduced flavodoxin + 3 dioxygen <-> a pimelyl-[acp] + an n-alkanal + 2 an oxidized flavodoxin + 3 H2O + H(+) in the intracellular. RXN-13834, no gene assigned.
- H(+) + a pimelyl-[acp] + L-alanine zwitterion <-> 8-amino-7-oxononanoic acid zwitterion + CO(2) + holo-[acyl-carrier protein] in the intracellular. MNXR37414_i (EC 2.3.1.47), encoded by MetaCyc_GJOT_2546_MONOMER.
- intracellular S0 + holo-[acyl-carrier protein] <-> a perthiol + intracellular S0 in the intracellular. MNXR37479_i, no gene assigned.
- an electron-transfer-related quinone + hydrogen sulfide <-> intracellular S0 + an electron-transfer-related quinol in the intracellular. MNXR49357_i (EC 1.8.5.4), encoded by MetaCyc_GJOT_3268_MONOMER.
- pyruvate + an electron-transfer-related quinol <-> an electron-transfer-related quinone + (R)-lactate in the intracellular. MNXR49244_i (EC 1.1.5.-), encoded by MetaCyc_GJOT_3044_MONOMER.
- 7,7',9,9'-tetra-cis-lycopene + an electron-transfer-related quinol <-> an electron-transfer-related quinone + 7,9,9'-tri-cis-neurosporene in the intracellular. MNXR49456_i, encoded by MetaCyc_GJOT_1849_MONOMER.
- 9,9'-di-cis-zeta-carotene + an electron-transfer-related quinone <-> 7,9,9'-tri-cis-neurosporene + an electron-transfer-related quinol in the intracellular. MNXR49455_i, encoded by MetaCyc_GJOT_1849_MONOMER.
- 9,9'-di-cis-zeta-carotene + 2 an electron-transfer-related quinone <-> 7,7',9,9'-tetra-cis-lycopene + 2 an electron-transfer-related quinol in the intracellular. MNXR49572_i (EC 1.3.5.6), encoded by MetaCyc_GJOT_1849_MONOMER.
- glycerone phosphate + an electron-transfer-related quinol <-> an electron-transfer-related quinone + sn-glycerol 3-phosphate(2-) in the intracellular. MNXR49865_i (EC 1.1.5.3), encoded by MetaCyc_GJOT_1799_MONOMER.
- Ubiquinone-8 + sn-glycerol 3-phosphate(2-) <-> ubiquinol-8 + glycerone phosphate in the intracellular. MNXR55516_i (EC 1.1.5.3, 1.1.99.5), encoded by MetaCyc_GJOT_1799_MONOMER.
- pyruvate + glycerone phosphate <-> glycerone + phosphoenolpyruvate in the intracellular. Phosphoenolpyruvate:glycerone phosphotransferase (EC 2.7.1.121), no gene assigned.
- hexadecanedioyl-CoA: C37H60N7O19P3S + sn-glycerol 3-phosphate(2-) <-> CoA + 1-C16:0-DCA-2-LPA: C19H35O9P in the intracellular. RXN-13805, encoded by MetaCyc_GJOT_1458_MONOMER.
- sn-glycerol 3-phosphate(2-) + acyl-[acyl-carrier protein] <-> 1-acyl-sn-glycerol 3-phosphate + holo-[acyl-carrier protein] in the intracellular. acyl-ACP:sn-glycerol-3-phosphate 1-O-acyltransferase (EC 2.3.1.15), encoded by MetaCyc_GJOT_1458_MONOMER.
- a 3-oxo-cis-Δ7-tetradecenoyl-[acp] + CO(2) + holo-[acyl-carrier protein] <-> a cis-Δ5-dodecenoyl-[acp] + a malonyl-[acp] in the intracellular. MNXR37315_i (EC 2.3.1.41), encoded by MetaCyc_GJOT_745_MONOMER or MetaCyc_GJOT_1459_MONOMER or MetaCyc_GJOT_1533_MONOMER.
- H(+) + a trans-Δ3-cis-Δ5-dodecenoyl-[acp] + NADPH <-> a cis-Δ5-dodecenoyl-[acp] + NADP(+) in the intracellular. MNXR24132_i (EC 1.3.1.10), no gene assigned.
- H(+) + a cis-delta7-3-oxo-C26:1-[acp] + NADPH <-> a cis-delta7-3-hydroxyC26:1-[acp] + NADP(+) in the intracellular. MNXR64052_i (EC 1.1.1.100), no gene assigned.
- H(+) + NADPH + a 3-oxo-myristoyl-[acp] <-> NADP(+) + an (3R)-3-hydroxymyristoyl-[acp] in the intracellular. MNXR23878_i (EC 1.1.1.100), no gene assigned.
- H2O + a trans tetradec-2-enoyl-[acp] <-> an (3R)-3-hydroxymyristoyl-[acp] in the intracellular. MNXR23879_i (EC 4.2.1.59), encoded by MetaCyc_GJOT_1347_MONOMER.
- H(+) + UDP-2,3-bis(3-hydroxytetradecanoyl)-D-glucosamine(2-) + holo-[acyl-carrier protein] <-> UDP-3-O-[(3R)-3-hydroxytetradecanoyl]-D-glucosamine(1-) + an (3R)-3-hydroxymyristoyl-[acp] in the intracellular. MNXR38093_i (EC 2.3.1.191), encoded by MetaCyc_GJOT_2187_MONOMER.
- UDP-N-acetyl-alpha-D-glucosamine(2-) + an (3R)-3-hydroxymyristoyl-[acp] <-> UDP-3-O-[(3R)-3-hydroxytetradecanoyl]-N-acetyl-alpha-D-glucosamine + holo-[acyl-carrier protein] in the intracellular. MNXR38095_i (EC 2.3.1.129), encoded by MetaCyc_GJOT_2470_MONOMER.
- a cis-delta17-C36:1-[acp] + a malonyl-[acp] <-> a cis-delta19-3-oxo-C38:1-[acp] + CO(2) + holo-[acyl-carrier protein] in the intracellular. MNXR64009_i (EC 2.3.1.41), encoded by MetaCyc_GJOT_745_MONOMER or MetaCyc_GJOT_1459_MONOMER or MetaCyc_GJOT_1533_MONOMER.
- H(+) + a cis-delta19-3-oxo-C38:1-[acp] + NADPH <-> a cis-delta19-3-hydroxyC38:1-[acp] + NADP(+) in the intracellular. MNXR64012_i (EC 1.1.1.100), no gene assigned.
- H(+) + a 3-oxo-cis-Δ5-dodecenoyl-[acp] + NADPH <-> a 3R-hydroxy cis Δ5-dodecenoyl-[acp] + NADP(+) in the intracellular. MNXR24130_i (EC 1.1.1.100), encoded by MetaCyc_GJOT_1052_MONOMER.
- a trans-Δ3-cis-Δ5-dodecenoyl-[acp] + H2O <-> a 3R-hydroxy cis Δ5-dodecenoyl-[acp] in the intracellular. MNXR24131_i (EC 4.2.1.59), no gene assigned.
- H(+) + a cis,cis-delta13,31-3-oxo-C50:2-[acp] + NADPH <-> a cis,cis-delta13,31-3-hydroxy C50:2-[acp] + NADP(+) in the intracellular. MNXR64011_i (EC 1.1.1.100), encoded by MetaCyc_GJOT_1052_MONOMER.
- NADPH + a 3-oxo-behenoyl-[acp] <-> NADP(+) + a (R)-3-hydroxybehenoyl-[acp] in the intracellular. MNXR24442_i (EC 1.1.1.100), encoded by MetaCyc_GJOT_1052_MONOMER.
- H(+) + NADPH + a 3-oxo-octanoyl-[acp] <-> a (R)-3-hydroxyoctanoyl-[acp] + NADP(+) in the intracellular. MNXR23868_i (EC 1.1.1.100), no gene assigned.
- H2O + a trans oct-2-enoyl-[acp] <-> a (R)-3-hydroxyoctanoyl-[acp] in the intracellular. MNXR20007_i (EC 4.2.1.59), no gene assigned.
- H(+) + a cis,cis-delta9,21-3-oxo-C40:2-[acp] + NADPH <-> a cis,cis-delta9,21-3-hydroxyC40:2-[acp] + NADP(+) in the intracellular. MNXR64037_i (EC 1.1.1.100), encoded by MetaCyc_GJOT_1052_MONOMER.
- H(+) + NADPH + a 3-oxo-decanoyl-[acp] <-> NADP(+) + an (R)-3-hydroxydecanoyl-[acp] in the intracellular. MNXR23871_i (EC 1.1.1.100), no gene assigned.
- H2O + a trans-Δ2-decenoyl-[acp] <-> an (R)-3-hydroxydecanoyl-[acp] in the intracellular. MNXR20342_i (EC 4.2.1.59), no gene assigned.
- H(+) + a cis,cis-delta17,35-3-oxo-C54:2-[acp] + NADPH <-> a cis,cis-delta17,35-3-hydroxyC54:2-[acp] + NADP(+) in the intracellular. MNXR64025_i (EC 1.1.1.100), encoded by MetaCyc_GJOT_1052_MONOMER.
- H(+) + a cis,cis-delta5,17-3-oxo-C36:2-[acp] + NADPH <-> a cis,cis-delta5,17-3-hydroxyC36:2[acp] + NADP(+) in the intracellular. MNXR64058_i (EC 1.1.1.100), encoded by MetaCyc_GJOT_1052_MONOMER.
- H(+) + NADPH + a 3-oxo-dodecanoyl-[acp] <-> a (R)-3-hydroxydodecanoyl-[acp] + NADP(+) in the intracellular. MNXR23874_i (EC 1.1.1.100), no gene assigned.
- H2O + a trans dodec-2-enoyl-[acp] <-> a (R)-3-hydroxydodecanoyl-[acp] in the intracellular. MNXR23875_i (EC 4.2.1.59), no gene assigned.
- H(+) + a cis,cis-delta11,23-3-oxo-C42:2-[acp] + NADPH <-> a cis,cis-delta11,23-3-hydroxyC42:2-[acp] + NADP(+) in the intracellular. MNXR64075_i (EC 1.1.1.100), encoded by MetaCyc_GJOT_1052_MONOMER.
- H(+) + NADPH + an acetoacetyl-[acp] <-> NADP(+) + a (R)-3-hydroxybutanoyl-[acp] in the intracellular. MNXR23861_i (EC 1.1.1.100), encoded by MetaCyc_GJOT_1052_MONOMER.
- H2O + a crotonyl-[acp] <-> a (R)-3-hydroxybutanoyl-[acp] in the intracellular. MNXR20006_i (EC 4.2.1.59), no gene assigned.
- H(+) + NADPH + 3-oxo-eicosatrienoyl-CoA <-> NADP(+) + 3-hydroxy-eicosatrienoyl-CoA in the intracellular. MNXR62733_i (EC 1.1.1.100), encoded by MetaCyc_GJOT_1052_MONOMER.
- H(+) + NADPH + a 3-oxo-hexanoyl-[acp] <-> an (R)-3-hydroxyhexanoyl-[acp] + NADP(+) in the intracellular. MNXR23864_i (EC 1.1.1.100), no gene assigned.
- H2O + a trans hex-2-enoyl-[acp] <-> an (R)-3-hydroxyhexanoyl-[acp] in the intracellular. MNXR23865_i (EC 4.2.1.59), no gene assigned.
- H(+) + a 3-oxo-cis-Δ9-hexadecenoyl-[acp] + NADPH <-> a 3R-hydroxy cis Δ9-hexadecenoyl-[acp] + NADP(+) in the intracellular. MNXR20969_i (EC 1.1.1.100), no gene assigned.
- a 3R-hydroxy cis Δ9-hexadecenoyl-[acp] <-> a trans-Δ3-cis-Δ9-hexadecenoyl-[acp] + H2O in the intracellular. MNXR20970_i (EC 4.2.1.59), no gene assigned.
- H(+) + a trans-Δ3-cis-Δ9-hexadecenoyl-[acp] + NADPH <-> NADP(+) + a palmitoleoyl-[acp] in the intracellular. MNXR20971_i (EC 1.3.1.10), no gene assigned.
- a 3-oxo-cis-vaccenoyl-[acp] + CO(2) + holo-[acyl-carrier protein] <-> a palmitoleoyl-[acp] + a malonyl-[acp] in the intracellular. MNXR36778_i (EC 2.3.1.179), no gene assigned.
- H2O + a palmitoleoyl-[acp] <-> H(+) + holo-[acyl-carrier protein] + palmitoleate in the intracellular. MNXR37888_i (EC 3.1.2.14), no gene assigned.
- a cis-delta11-3-oxo-C30:1-[acp] + CO(2) + holo-[acyl-carrier protein] <-> a cis-delta9-C28:1-[acp] + a malonyl-[acp] in the intracellular. MNXR64020_i (EC 2.3.1.41), encoded by MetaCyc_GJOT_745_MONOMER or MetaCyc_GJOT_1459_MONOMER or MetaCyc_GJOT_1533_MONOMER.
- a cis-delta5-C24:1-[acp] + a malonyl-[acp] <-> a cis-delta7-3-oxo-C26:1-[acp] + CO(2) + holo-[acyl-carrier protein] in the intracellular. MNXR64045_i (EC 2.3.1.41), encoded by MetaCyc_GJOT_745_MONOMER or MetaCyc_GJOT_1459_MONOMER or MetaCyc_GJOT_1533_MONOMER.
- CO(2) + a 3-oxo-palmitoyl-[acp] + holo-[acyl-carrier protein] <-> a myristoyl-[acp] + a malonyl-[acp] in the intracellular. MNXR37885_i (EC 2.3.1.41), encoded by MetaCyc_GJOT_745_MONOMER or MetaCyc_GJOT_1459_MONOMER or MetaCyc_GJOT_1533_MONOMER.
- H(+) + a myristoyl-[acp] + malonyl-CoA <-> CoA + CO(2) + a 3-oxo-palmitoyl-[acp] in the intracellular. MNXR63797_i (EC 2.3.1.41), encoded by MetaCyc_GJOT_745_MONOMER or MetaCyc_GJOT_1459_MONOMER or MetaCyc_GJOT_1533_MONOMER.
- H(+) + NADPH + a 3-oxo-palmitoyl-[acp] <-> an (R)-3-hydroxypalmitoyl-[acp] + NADP(+) in the intracellular. MNXR23882_i (EC 1.1.1.100), no gene assigned.
- H2O + a trans hexadecenoyl-[acp] <-> an (R)-3-hydroxypalmitoyl-[acp] in the intracellular. MNXR20008_i (EC 4.2.1.59), no gene assigned.
- H(+) + NADPH + a 3-oxo-docosapentaenoyl [acp] <-> NADP(+) + 3R-hydroxy-docosapentaenoyl [acp] in the intracellular. MNXR62742_i (EC 1.1.1.100), no gene assigned.
- H(+) + a cis,cis-delta7,25-3-oxo-C44:2-[acp] + NADPH <-> a cis,cis-delta7,25-3-hydroxyC44:2-[acp] + NADP(+) in the intracellular. MNXR64056_i (EC 1.1.1.100), encoded by MetaCyc_GJOT_1052_MONOMER.
- H(+) + a cis-delta5-3-oxo-C24:1-[acp] + NADPH <-> a cis-delta5-3-hydroxyC24:1-[acp] + NADP(+) in the intracellular. MNXR64080_i (EC 1.1.1.100), no gene assigned.
- H(+) + a cis,cis-delta15,33-3-oxo-C52:2-[acp] + NADPH <-> a cis,cis-delta15,33-3-hydroxy C52:2-[acp] + NADP(+) in the intracellular. MNXR64017_i (EC 1.1.1.100), encoded by MetaCyc_GJOT_1052_MONOMER.
- H(+) + a cis,cis-delta5,23-3-oxo-C42:2-[acp] + NADPH <-> a cis,cis-delta5,23-3-hydroxyC42:2-[acp] + NADP(+) in the intracellular. MNXR64024_i (EC 1.1.1.100), encoded by MetaCyc_GJOT_1052_MONOMER.
- H(+) + a cis,cis-delta19,31-3-oxo-C50:2-[acp] + NADPH <-> a cis,cis-delta19,31-3-hydroxyC50:2-[acp] + NADP(+) in the intracellular. MNXR64091_i (EC 1.1.1.100), encoded by MetaCyc_GJOT_1052_MONOMER.
- H(+) + a 3-oxo-pimelyl-[acp] methyl ester + NADPH <-> a 3R-hydroxypimelyl-[acp] methyl ester + NADP(+) in the intracellular. MNXR21510_i (EC 1.1.1.100), no gene assigned.
- a 3R-hydroxypimelyl-[acp] methyl ester <-> an enoylpimelyl-[acp] methyl ester + H2O in the intracellular. MNXR21511_i (EC 4.2.1.59), no gene assigned.
- H(+) + a cis,cis-delta7,19-3-oxo-C38:2-[acp] + NADPH <-> a cis,cis-delta7,19-3-hydroxyC38:2-[acp] + NADP(+) in the intracellular. MNXR64040_i (EC 1.1.1.100), encoded by MetaCyc_GJOT_1052_MONOMER.
- H(+) + a cis,cis-delta21,39-3-oxo-C58:2-[acp] + NADPH <-> a cis,cis-delta21,39-3-hydroxyC58:2-[acp] + NADP(+) in the intracellular. MNXR64074_i (EC 1.1.1.100), encoded by MetaCyc_GJOT_1052_MONOMER.
- H(+) + a cis,cis-delta11,29-3-oxo-C48:2-[acp] + NADPH <-> a cis,cis-delta11,29-3-hydroxy C48:2-[acp] + NADP(+) in the intracellular. MNXR64085_i (EC 1.1.1.100), encoded by MetaCyc_GJOT_1052_MONOMER.
- H(+) + a 3-oxo-cis-Δ7-tetradecenoyl-[acp] + NADPH <-> a 3R-hydroxy cis Δ7-tetradecenoyl-[acp] + NADP(+) in the intracellular. MNXR20965_i (EC 1.1.1.100), encoded by MetaCyc_GJOT_1052_MONOMER.
- a 3R-hydroxy cis Δ7-tetradecenoyl-[acp] <-> a trans-Δ3-cis-Δ7-tetradecenoyl-[acp] + H2O in the intracellular. MNXR20966_i (EC 4.2.1.59), no gene assigned.
- H(+) + a trans-Δ3-cis-Δ7-tetradecenoyl-[acp] + NADPH <-> a cis-Δ7-tetradecenoyl-[acp] + NADP(+) in the intracellular. MNXR20967_i (EC 1.3.1.10), no gene assigned.
- a 3-oxo-cis-Δ9-hexadecenoyl-[acp] + CO(2) + holo-[acyl-carrier protein] <-> a cis-Δ7-tetradecenoyl-[acp] + a malonyl-[acp] in the intracellular. MNXR37316_i (EC 2.3.1.41), no gene assigned.
- a cis-delta11-C30:1-[acp] + a malonyl-[acp] <-> a cis-delta13-3-oxo-C32:1-[acp] + CO(2) + holo-[acyl-carrier protein] in the intracellular. MNXR64034_i (EC 2.3.1.41), encoded by MetaCyc_GJOT_745_MONOMER or MetaCyc_GJOT_1459_MONOMER or MetaCyc_GJOT_1533_MONOMER.
- a cis-delta13-C32:1-[acp] + a malonyl-[acp] <-> a cis-delta15-3-oxo-C34:1-[acp] + CO(2) + holo-[acyl-carrier protein] in the intracellular. MNXR64047_i (EC 2.3.1.41), encoded by MetaCyc_GJOT_745_MONOMER or MetaCyc_GJOT_1459_MONOMER or MetaCyc_GJOT_1533_MONOMER.
- a cis-docos-3-enoyl-[acp] + a malonyl-[acp] <-> a cis-delta5-3-oxo-C24:1-[acp] + CO(2) + holo-[acyl-carrier protein] in the intracellular. MNXR64038_i (EC 2.3.1.41), encoded by MetaCyc_GJOT_745_MONOMER or MetaCyc_GJOT_1459_MONOMER or MetaCyc_GJOT_1533_MONOMER.
- CO(2) + a 3-oxoacyl-[acp] + holo-[acyl-carrier protein] <-> a 2,3,4-saturated fatty acyl-[acp] + a malonyl-[acp] in the intracellular. MNXR36837_i (EC 2.3.1.41), encoded by MetaCyc_GJOT_745_MONOMER or MetaCyc_GJOT_1459_MONOMER or MetaCyc_GJOT_1533_MONOMER.
- H(+) + NADH(2-) + a trans-2-enoyl-[acyl-carrier protein] <-> a 2,3,4-saturated fatty acyl-[acp] + NAD(+) in the intracellular. MNXR20330_i (EC 1.3.1.9), encoded by MetaCyc_GJOT_466_MONOMER.
- H(+) + a trans-2-enoyl-[acyl-carrier protein] + NADPH <-> NADP(+) + a 2,3,4-saturated fatty acyl-[acp] in the intracellular. MNXR20331_i (EC 1.3.1.10), no gene assigned.
- H(+) + a 3-oxo-cis-vaccenoyl-[acp] + NADPH <-> a (R)-3-hydroxy-cis-vaccenoyl-[acp] + NADP(+) in the intracellular. MNXR23892_i (EC 1.1.1.100), no gene assigned.
- a (R)-3-hydroxy-cis-vaccenoyl-[acp] <-> a cis-vaccen-2-enoyl-[acp] + H2O in the intracellular. MNXR23893_i (EC 4.2.1.59), no gene assigned.
- H(+) + a cis-vaccen-2-enoyl-[acp] + NADPH <-> a cis-vaccenoyl-[acp] + NADP(+) in the intracellular. MNXR23894_i, no gene assigned.
- H(+) + cis-vaccenate + holo-[acyl-carrier protein] <-> a cis-vaccenoyl-[acp] + H2O in the intracellular. MNXR37890_i (EC 3.1.2.14), no gene assigned.
- H(+) + a cis,cis-delta13,25-3-oxo-C44:2-[acp] + NADPH <-> a cis,cis-delta13,25-3-hydroxyC44:2-[acp] + NADP(+) in the intracellular. MNXR64031_i (EC 1.1.1.100), encoded by MetaCyc_GJOT_1052_MONOMER.
- H(+) + a cis-delta21-3-oxo-C40:1-[acp] + NADPH <-> a cis-delta21-3-hydroxyC40:1-[acp] + NADP(+) in the intracellular. MNXR64043_i (EC 1.1.1.100), no gene assigned.
- H(+) + a cis-delta11-3-oxo-C30:1-[acp] + NADPH <-> a cis-delta11-3-hydroxyC30:1-[acp] + NADP(+) in the intracellular. MNXR64021_i (EC 1.1.1.100), no gene assigned.
- H(+) + a cis-delta9-3-oxo-C28:1-[acp] + NADPH <-> a cis-delta9-3-hydroxyC28:1-[acp] + NADP(+) in the intracellular. MNXR64035_i (EC 1.1.1.100), no gene assigned.
- H(+) + a cis,cis-delta17,29-3-oxo-C48:2-[acp] + NADPH <-> a cis,cis-delta17,29-3-hydroxyC48:2-[acp] + NADP(+) in the intracellular. MNXR64079_i (EC 1.1.1.100), encoded by MetaCyc_GJOT_1052_MONOMER.
- H(+) + mercury(0) + NADP(+) <-> Hg(2+) + NADPH in the intracellular. Hg:NADP+ oxidoreductase (EC 1.16.1.1), encoded by MetaCyc_GJOT_511_MONOMER.
- H(+) + phenylmercury acetate <-> Hg(2+) + benzene + acetate in the intracellular. MNXR20754_i (EC 4.99.1.2), no gene assigned.
- (4S)-4-hydroxy-2,3,4,5-tetrahydro-(2S)-dipicolinate + NADPH + H(+) <-> (S)-2,3,4,5-tetrahydrodipicolinate(2-) + NADP(+) + H2O in the intracellular. RXN-14014, encoded by MetaCyc_GJOT_65_MONOMER.
- H(+) + NADPH + precorrin-6A <-> NADP(+) + precorrin-6B in the intracellular. MNXR32099_i (EC 1.3.1.54), encoded by MetaCyc_GJOT_142_MONOMER.
- H(+) + NADPH + acetoacetyl-CoA <-> (R)-3-hydroxybutanoyl-CoA(4-) + NADP(+) in the intracellular. MNXR63284_i (EC 1.1.1.36), encoded by MetaCyc_GJOT_1323_MONOMER.
- H(+) + aldehyde + NADPH <-> NADP(+) + a primary alcohol in the intracellular. primary_alcohol:NADP+ oxidoreductase (EC 1.1.1.2, 1.1.1.71), encoded by MetaCyc_GJOT_1851_MONOMER or MetaCyc_GJOT_3191_MONOMER.
- a primary alcohol + phosphate <-> phosphate monoester (0) + H2O in the intracellular. phosphate-monoester phosphohydrolase (EC 3.1.3.1, 3.1.3.2), encoded by MetaCyc_GJOT_916_MONOMER or MetaCyc_GJOT_3179_MONOMER or MetaCyc_GJOT_146_MONOMER or MetaCyc_GJOT_385_MONOMER or MetaCyc_GJOT_2667_MONOMER.
- 3 H(+) + NADP(+) + divinyl protochlorophyllide a <-> NADPH + 131-oxo-magnesium-protoporphyrin IX 13-monomethyl ester in the intracellular. MNXR37828_i (EC 1.14.13.-), encoded by MetaCyc_GJOT_2536_MONOMER.
- 3 H(+) + NADP(+) + 131-oxo-magnesium-protoporphyrin IX 13-monomethyl ester <-> NADPH + 131-hydroxy-magnesium-protoporphyrin IX 13-monomethyl ester in the intracellular. MNXR37827_i (EC 1.14.13.-), encoded by MetaCyc_GJOT_2536_MONOMER.
- H2O + NADPH + magnesium-protoporphyrin IX 13-monomethyl ester <-> 3 H(+) + NADP(+) + 131-hydroxy-magnesium-protoporphyrin IX 13-monomethyl ester in the intracellular. MNXR52397_i (EC 1.14.13.-), encoded by MetaCyc_GJOT_2536_MONOMER.
- H(+) + beta-D-galactose + NADPH <-> galactitol + NADP(+) in the intracellular. MNXR2525_i (EC 1.1.1.21), encoded by MetaCyc_GJOT_1851_MONOMER.
- H(+) + NADPH + an aldose <-> NADP(+) + polyol in the intracellular. Alditol:NADP+ 1-oxidoreductase (EC 1.1.1.21), encoded by MetaCyc_GJOT_1851_MONOMER.
- CoA + 2-oxobutanoate + NAD(+) <-> NADH(2-) + CO(2) + propanoyl-CoA in the intracellular. MNXR63386_i, encoded by MetaCyc_GJOT_2072_MONOMER.
- androstenedione + propanoyl-CoA <-> 3-oxo-23,24-bisnorchol-4-en-17-ol-22-oyl-CoA in the intracellular. MNXR62679_i (EC 2.3.1.-), no gene assigned.
- 3-oxo-23,24-bisnorchol-4,17(20)-dien-22-oyl-CoA + H2O <-> 3-oxo-23,24-bisnorchol-4-en-17-ol-22-oyl-CoA in the intracellular. MNXR22339_i (EC 4.2.1.-), no gene assigned.
- CoA + 3,24-dioxocholest-4-en-26-oyl-CoA <-> 3-oxochol-4-en-24-oyl-CoA + propanoyl-CoA in the intracellular. MNXR62672_i (EC 2.3.1.176), encoded by MetaCyc_GJOT_1322_MONOMER.
- 3-oxochol-4-en-24-oyl-CoA + an oxidized electron acceptor <-> 3-oxochol-4,22-dien-24-oyl-CoA + AH2 in the intracellular. MNXR62673_i (EC 1.3.99.-), no gene assigned.
- 3-oxo-23,24-bisnorchol-4-en-22-oyl-CoA + an oxidized electron acceptor <-> 3-oxo-23,24-bisnorchol-4,17(20)-dien-22-oyl-CoA + AH2 in the intracellular. MNXR62678_i (EC 1.3.99.-), no gene assigned.
- AH2 + 3-oxocholest-4,24-dien-26-oyl-CoA <-> 3-oxocholest-4-en-26-oyl-CoA + an oxidized electron acceptor in the intracellular. MNXR62671_i (EC 1.3.99.-), no gene assigned.
- 2 H(+) + 3-oxocholest-4-en-26-oate + CoA + ATP <-> diphosphate(3-) + AMP + 3-oxocholest-4-en-26-oyl-CoA in the intracellular. MNXR62670_i (EC 6.2.1.3), encoded by MetaCyc_GJOT_454_MONOMER.
- diphosphate(3-) + AMP + 3,24-dioxocholest-4-en-26-oyl-CoA <-> CoA + ATP + 3,24-dioxo-cholest-4-en-26-oate in the intracellular. MNXR22359_i (EC 6.2.1.-), no gene assigned.
- 2 diphosphate(3-) + c-di-GMP(2-) <-> 2 GTP in the intracellular. GTP:GTP guanylyltransferase (EC 2.7.7.65), encoded by MetaCyc_GJOT_461_MONOMER.
- diphosphate(3-) + AMP + 3-[(3aS,4S,7aS)-7a-methyl-1,5-dioxo-octahydro-1H-inden-4-yl]propanoyl-CoA <-> CoA + ATP + 9,17-dioxo-1,2,3,4,10,19-hexanorandrostan-5-oate in the intracellular. MNXR22341_i (EC 6.2.1.3), encoded by MetaCyc_GJOT_454_MONOMER.
- pristanate + CoA + ATP <-> pristanoyl-CoA + diphosphate(3-) + AMP in the intracellular. RXN66-484, encoded by MetaCyc_GJOT_454_MONOMER.
- Dimethylallyl diphosphate + polynucleotide <-> diphosphate(3-) + a tRNA containing N6-dimethylallyladenosine in the intracellular. MNXR63935_i (EC 2.5.1.75), encoded by MetaCyc_GJOT_1558_MONOMER.
- phytenate: C20H37O2 + ATP + CoA <-> phytenoyl-CoA: C41H68N7O17P3S + AMP + diphosphate(3-) in the intracellular. RXN66-480, encoded by MetaCyc_GJOT_454_MONOMER.
- diphosphate(3-) + AMP + oleoyl-CoA(4-) <-> CoA + ATP + oleate in the intracellular. MNXR2010_i (EC 6.2.1.3), encoded by MetaCyc_GJOT_454_MONOMER.
- H2O + an all-trans-retinyl ester <-> oleate + all-trans-retinol in the intracellular. MNXR22237_i (EC 3.1.1.1), encoded by MetaCyc_GJOT_651_MONOMER.
- diphosphate(3-) + AMP + acyl-CoA <-> CoA + ATP + oleate in the intracellular. MNXR22988_i (EC 6.2.1.3), encoded by MetaCyc_GJOT_454_MONOMER.
- diphosphate(3-) + AMP + octanoyl-CoA(4-) <-> CoA + ATP + octanoate in the intracellular. MNXR2041_i (EC 6.2.1.2, 6.2.1.3), encoded by MetaCyc_GJOT_454_MONOMER.
- diphosphate(3-) + (Z)-15-tetracosenoyl-CoA + AMP <-> CoA + ATP + nervonate in the intracellular. MNXR55353_i (EC 6.2.1.3), encoded by MetaCyc_GJOT_454_MONOMER.
- diphosphate(3-) + AMP + a 3-methyl-branched 2,3,4-saturated fatty acyl-CoA <-> CoA + ATP + a 3-methyl-branched 2,3,4-saturated fatty acid in the intracellular. MNXR64141_i (EC 6.2.1.-), encoded by MetaCyc_GJOT_454_MONOMER.
- diphosphate(3-) + AMP + linoleoyl-CoA(4-) <-> CoA + linoleate + ATP in the intracellular. MNXR2015_i (EC 6.2.1.3), encoded by MetaCyc_GJOT_454_MONOMER.
- a 2-methyl branched 2,3,4-saturated fatty acid: + CoA + ATP <-> a 2-methyl branched 2,3,4-saturated fatty acyl-CoA: + diphosphate(3-) + AMP in the intracellular. RXN66-483, encoded by MetaCyc_GJOT_454_MONOMER.
- diphosphate(3-) + AMP + eicosapentaenoyl-CoA <-> CoA + all-cis-5,8,11,14,17-icosapentaenoate + ATP in the intracellular. MNXR62726_i (EC 6.2.1.3), encoded by MetaCyc_GJOT_454_MONOMER.
- diphosphate(3-) + AMP + α-linolenoyl-CoA <-> CoA + ATP + alpha-linolenate in the intracellular. MNXR55347_i (EC 6.2.1.3), encoded by MetaCyc_GJOT_454_MONOMER.